Cholesterol metabolism in Mycobacterium abscessus M94
Subsystem of AGORA2 Mycobacterium abscessus M94, a genome-scale metabolic model of Mycobacterium abscessus M94, version 2.01. It holds 3 reactions and 2 genes.
Reactions are grouped by the subsystem they have in other AGORA2 strains.

reaction | equation | compartment | EC | gene rule | PMID
DMATT: Dimethylallyltranstransferase | Dimethylallyl diphosphate + Isopentenyl diphosphate -> Geranyl diphosphate + Diphosphate | cytoplasm | 2.5.1.1 | S7W_RS21165 and unknown genes | -
GRTT: Geranyltranstransferase | Geranyl diphosphate + Isopentenyl diphosphate -> Farnesyl diphosphate + Diphosphate | cytoplasm | 2.5.1.10 | S7W_RS10265 or (unknown gene and S7W_RS21165 and unknown genes | -
FRTT: Farnesyltranstransferase | Farnesyl diphosphate + Isopentenyl diphosphate -> 2-trans,6-trans,10-trans-geranylgeranyl diphosphate(3-) + Diphosphate | cytoplasm | 2.5.1.29 | S7W_RS10265 or S7W_RS21165 | -